Fructose and mannose metabolism in Gardnerella vaginalis
Subsystem of 2702.343 (emmamglass/bacterialvaginosis_interactions), a genome-scale metabolic model of Gardnerella vaginalis. It holds 8 reactions and 8 genes.
The model file names no subsystems; reactions are grouped by the subsystem or pathway that their identifiers have in BiGG, VMH, KEGG or MetaCyc, so a group may be only a fragment of its pathway.
The model names genes by KEGG entries, such as gvg:HMPREF0421_20695. These are probably homologs, not this organism's own genes.

reaction | equation | compartment | EC | gene rule | PMID
L-Fuconate hydro-lyase | L-Fuconate => 2-Dehydro-3-deoxy-L-fuconate + H2O | cytosol | 4.2.1.68 | gvg:HMPREF0421_20695 | -
Mannose-1-Phosphate Guanylyltransferase | D-Mannose1-phosphate + GTP => GDP-mannose + PPi | cytosol | 2.7.7.13 | ful:C4N20_04100 | -
alpha-D-Glucose aldose-ketose-isomerase | ALPHA-D-GLUCOSE <=> D-Fructose | cytosol | 5.3.1.5 | bad:BAD_0422 | -
ATP:D-fructose 6-phosphotransferase | ATP + D-Fructose <=> ADP + H+ + 6-O-phosphonato-beta-D-fructofuranose | cytosol | 2.7.1.1, 2.7.1.4 | gvh:HMPREF9231_0350 | -
D-Mannose 6-phosphate 1,6-phosphomutase | D-Mannose1-phosphate <=> D-mannose-6-phosphate | cytosol | 5.4.2.8 | hea:HL652_03140 | -
D-Fructose 1-phosphate D-glyceraldehyde-3-phosphate-lyase | D-fructose-1-phosphate <=> D-Glyceraldehyde + Glycerone-phosphate | cytosol | 4.1.2.13 | gvh:HMPREF9231_1338 | -
L-Fuculose-1-Phosphate Lactaldehyde-Lyase | L-Fuculose1-phosphate <=> Glycerone-phosphate + L-Lactaldehyde | cytosol | 4.1.2.17 | rpne:NCTC8284_00979 | -
L-fucose:NAD+ 1-oxidoreductase | L-Fucose + NAD <=> L-Fucono-1,5-lactone + NADH + H+ | cytosol | 1.1.1.122 | gvg:HMPREF0421_20694 | -